Alternate Carbon Metabolism in Streptococcus pneumoniae D39
Subsystem of Streptococcus pneumoniae D39 Genome-Scale Metabolic Model (khoa-yelo/StrPne), a genome-scale metabolic model of Streptococcus pneumoniae D39. It holds 40 reactions and 47 genes.
The model file names no subsystems; reactions are grouped by the subsystem or pathway that their identifiers have in BiGG, VMH, KEGG or MetaCyc, so a group may be only a fragment of its pathway.

reaction | equation | compartment | EC | gene rule | PMID
AB6PGH: Arbutin 6-phosphate glucohydrolase | H2O + Arbutin 6-phosphate -> Hydroquinone + D-Glucose 6-phosphate | cytosol | 3.2.1.86 | SPD_0247 or SPD_0277 or SPD_0503 | -
PGMT: phosphoglucomutase | D-Glucose 1-phosphate <-> D-Glucose 6-phosphate | cytosol | 5.4.2.2 | SPD_1326 | -
DDGLK: carbohydrate kinase, PfkB family protein: 2-dehydro-3-deoxygluconokinase | 2-Dehydro-3-deoxy-D-gluconate + ATP -> 2-Dehydro-3-deoxy-D-gluconate 6-phosphate + ADP + H+ | cytosol | 2.7.1.45 | SPD_0290 | -
PPM: phosphopentomutase | alpha-D-Ribose 1-phosphate <-> alpha-D-Ribose 5-phosphate | cytosol | 5.4.2.7, 5.4.2.2 | SPD_0724 or SPD_1326 | -
PPM2: Phosphopentomutase 2 (deoxyribose) | 2-Deoxy-D-ribose 1-phosphate <-> 2-Deoxy-D-ribose 5-phosphate | cytosol | 5.4.2.7 | SPD_0724 | -
DRPA: deoxyribose-phosphate aldolase | 2-Deoxy-D-ribose 5-phosphate -> Acetaldehyde + Glyceraldehyde 3-phosphate | cytosol | 4.1.2.4 | SPD_0737 | -
TGBPA: tagatose 1,6-diphosphate aldolase | D-Tagatose 1,6-biphosphate <-> Dihydroxyacetone phosphate + Glyceraldehyde 3-phosphate | cytosol | 4.1.2.40 | SPD_1050 | -
FCLPA: L-fuculose phosphate aldolase | L-Fuculose 1-phosphate <-> L-Lactaldehyde + Dihydroxyacetone phosphate | cytosol | 4.1.2.17 | SPD_1994 | -
G3PD2: glycerol-3-phosphate dehydrogenase (NAD(P)+) | Glycerol 3-phosphate + NADP+ <-> Dihydroxyacetone phosphate + H+ + NADPH | cytosol | 1.1.1.94 | SPD_1918 | -
M1PD: mannitol-1-phosphate 5-dehydrogenase | D-Mannitol 1-phosphate + NAD+ <-> D-Fructose 6-phosphate + H+ + NADH | cytosol | 1.1.1.17 | SPD_0363 | -
MAN6PI: mannose-6-phosphate isomerase, class I | D-Mannose 6-phosphate <-> D-Fructose 6-phosphate | cytosol | 5.3.1.8 | SPD_0641 | -
FCI: L-fucose isomerase | L-Fucose <-> L-fuculose | cytosol | 5.3.1.25 | SPD_1986 | -
FCLK: L-fuculose kinase FucK, putative | ATP + L-fuculose -> ADP + L-Fuculose 1-phosphate + H+ | cytosol | 2.7.1.51 | SPD_1995 | -
FRUK: 1-phosphofructokinase, putative | D-Fructose 1-phosphate + ATP -> ADP + D-Fructose 1,6-bisphosphate + H+ | cytosol | 2.7.1.56 | SPD_0772 | -
UDPG4E: UDP-glucose 4-epimerase | UDPglucose <-> UDPgalactose | cytosol | 5.1.3.2 | SPD_1432 or SPD_1612 or SPD_1648 | -
UGLT: UDPglucose--hexose-1-phosphate uridylyltransferase | alpha-D-Galactose 1-phosphate + UDPglucose <-> UDPgalactose + D-Glucose 1-phosphate | cytosol | 2.7.7.12 | SPD_1613 or SPD_1633 | -
LACZ: beta-galactosidase | Lactose + H2O -> D-Galactose + D-Glucose | cytosol | 3.2.1.23 | SPD_0562 | -
GALKr: galactokinase | D-Galactose + ATP <-> alpha-D-Galactose 1-phosphate + ADP + H+ | cytosol | 2.7.1.6 | SPD_1634 | -
GALS3: alpha-galactosidase | H2O + Melibiose -> D-Galactose + D-Glucose | cytosol | 3.2.1.22 | SPD_1678 | -
PFK_2: 6-phosphofructokinase | ATP + D-Tagatose 6-phosphate -> ADP + H+ + D-Tagatose 1,6-biphosphate | cytosol | 2.7.1.11, 2.7.1.144 | SPD_0789 or SPD_1051 | -
ASCBPL: L-ascorbate 6-phosphate lactonase | L-ascorbate-6-phosphate + H2O -> 3-keto-L-gulonate-6-phosphate + H+ | cytosol | 3.1.1.- | SPD_1840 | -
KG6PDC: 3-keto-L-gulonate 6-phosphate decarboxylase | 3-keto-L-gulonate-6-phosphate + H+ -> L-Xylulose 5-phosphate + CO2 | cytosol | 4.1.1.85 | SPD_1844 | -
X5PL3E: L-xylulose 5-phosphate 3-epimerase | L-Xylulose 5-phosphate -> L-Ribulose 5-phosphate | cytosol | 5.-.-.- | SPD_1843 | -
RBP4E: L-ribulose-5-phosphate 4-epimerase | L-Ribulose 5-phosphate <-> D-Xylulose 5-phosphate | cytosol | 5.1.3.4 | SPD_1842 | -
FFSD: sucrose-6-phosphate hydrolase | H2O + Sucrose 6-phosphate -> D-Fructose + D-Glucose 6-phosphate | cytosol | 3.2.1.26 | SPD_1534 or SPD_1582 | -
HEX7: fructokinase | D-Fructose + ATP -> ADP + D-Fructose 6-phosphate + H+ | cytosol | 2.7.1.4 | SPD_1531 | -
TRE6PH: alpha,alpha-phosphotrehalase | alpha,alpha'-Trehalose 6-phosphate + H2O -> D-Glucose 6-phosphate + D-Glucose | cytosol | 3.2.1.93 | SPD_1663 | -
AMANAPEr: N-acetylmannosamine 6-phosphate epimerase | N-Acetyl-D-mannosamine 6-phosphate <-> N-Acetyl-D-glucosamine 6-phosphate | cytosol | 5.1.3.9 | SPD_1172 or SPD_1497 | -
AGDC: N-acetylglucosamine-6-phosphate deacetylase | N-Acetyl-D-glucosamine 6-phosphate + H2O -> Acetate + D-Glucosamine 6-phosphate | cytosol | 3.5.1.25 | SPD_1866 | -
G6PDA: glucosamine-6-phosphate isomerase | D-Glucosamine 6-phosphate + H2O -> Ammonium + D-Fructose 6-phosphate | cytosol | 3.5.99.6 | SPD_1246 | -
ACNML: N-acetylneuraminate lyase, putative | N-Acetylneuraminate -> N-Acetyl-D-mannosamine + Pyruvate | cytosol | 4.1.3.3 | SPD_1163 or SPD_1489 | -
HOPNTAL: 4-hydroxy-2-oxopentanoate aldolase | 4-Hydroxy-2-oxopentanoate -> Acetaldehyde + Pyruvate | cytosol | 4.1.3.42 | SPD_0289 | -
PGLYCP: Phosphoglycolate phosphatase | 2-Phosphoglycolate + H2O -> Glycolate + Phosphate | cytosol | 3.1.3.18 | SPD_0101 | -
OBTFL: pyruvate formate-lyase | 2-Oxobutanoate + CoA -> Propanoyl-CoA + Formate | cytosol | 2.3.1.54 | SPD_0235 and SPD_0420 | -
PTA2: phosphate acetyltransferase | Phosphate + Propanoyl-CoA -> CoA + Propanoyl phosphate | cytosol | 2.3.1.8 | SPD_0985 | -
PPAKr: Propionate kinase | Propanoyl phosphate + ADP <-> Propionate (n-C3:0) + ATP | cytosol | 2.7.2.1 | SPD_1853 | -
GLYCDx: glycerol dehydrogenase | Glycerol + NAD+ -> Dihydroxyacetone + H+ + NADH | cytosol | 1.1.1.6 | SPD_0237 | -
GLYK: glycerol kinase | ATP + Glycerol -> Glycerol 3-phosphate + ADP + H+ | cytosol | 2.7.1.30 | SPD_2013 | -
RBK: ribokinase | D-Ribose + ATP -> ADP + H+ + alpha-D-Ribose 5-phosphate | cytosol | 2.7.1.15 | - | -
ALLTAMH: allantoate amidohydrolase | Allantoate + 2 H+ + 2 H2O -> (-)-Ureidoglycolate + CO2 + 2 Ammonium | cytosol | 3.5.3.9 | - | -

Genes: SPD_1326, SPD_0247, SPD_0277, SPD_0503, SPD_0290, SPD_0724, SPD_0737, SPD_1844, SPD_1843, SPD_1842, SPD_0363, SPD_1531, SPD_0641, SPD_1986, SPD_0772, SPD_1994, SPD_1995, SPD_1634, SPD_1613, SPD_1633, SPD_1432, SPD_1612, SPD_1648, SPD_1050, SPD_0562, SPD_1678, SPD_0789, SPD_1051, SPD_1840, SPD_1534, SPD_1582, SPD_1663, SPD_1172, SPD_1497, SPD_1866, SPD_1246, SPD_1163, SPD_1489, SPD_0289, SPD_0101, SPD_1853, SPD_0235, SPD_0420, SPD_0985, SPD_0237, SPD_2013, SPD_1918